HISTIDINE METABOLISM in an organism or community that the file does not name
Subsystem of reduced_model_S15 (LewisLabUCSD/iCHO3K), a genome-scale metabolic model of an organism or community that the file does not name. It holds 3 reactions and 2 genes.

1. non-enzymatic (GAUGE-R04283)
   3 h2o + 4-imidazolone-5-propanoate <=> proton + ammonium + 4-oxoglutaramate + formate  (cytosol)

2. imidazolonepropionase (IZPN), EC 3.5.2, 3.5.2.7
   h2o + 4-imidazolone-5-propanoate => proton + n-formimidoyl-l-glutamate  (cytosol)
   Genes: Amdhd1

3. Glutamate formimidoyltransferase (GluForTx), EC 2.1.2.5, 4.3.1.4
   proton + 5,6,7,8-tetrahydrofolate + n-formimidoyl-l-glutamate => l-glutamate(1-) + 5-formiminotetrahydrofolate  (cytosol)
   Genes: Ftcd